Taurine and hypotaurine metabolism in an organism or community that the file does not name
Subsystem of Shewanella_SEED_model (Waschina/gapseqEval), a genome-scale metabolic model of an organism or community that the file does not name. It holds 4 reactions and 4 genes.
The model file names no subsystems; reactions are grouped by the subsystem or pathway that their identifiers have in BiGG, VMH, KEGG or MetaCyc, so a group may be only a fragment of its pathway.

1. ATP:acetate phosphotransferase (rxn00225_c0), EC 2.7.2.1, 2.7.2.15
   ATP + Acetate ⇌ ADP + Acetylphosphate  (cytosol_0)
   Genes: 6666666.524381.peg.2847

2. acetyl CoA phosphate acetyltransferase (rxn00173_c0), EC 2.3.1.8
   Phosphate + Acetyl-CoA ⇌ CoA + Acetylphosphate  (cytosol_0)
   Genes: 6666666.524381.peg.2848

3. acetyl phosphate sulfite S acetyltransferase acyl phosphate hydrolysing 2 oxoethyl forming (rxn03923_c0), EC 2.3.3.15
   Phosphate + Sulfoacetaldehyde ⇌ Sulfite + Acetylphosphate  (cytosol_0)
   Genes: 6666666.524381.peg.331

4. L-arginine:taurine amidinotransferase (rxn14301_c0), EC 2.1.4.1
   L-Arginine + Taurine ⇌ Ornithine + Taurocyamine  (cytosol_0)
   Genes: 6666666.524381.peg.3473

Genes: 6666666.524381.peg.2847, 6666666.524381.peg.3473, 6666666.524381.peg.2848, 6666666.524381.peg.331